Vitamin B12 metabolism in Escherichia coli P0299483 2
Subsystem of AGORA2 Escherichia coli P0299483 2, a genome-scale metabolic model of Escherichia coli P0299483 2, version 2.01. It holds 20 reactions and 11 genes.

1. adenosylcobinamide-phosphate synthase (ADCPS1), EC 6.3.1.10
   adenosyl-cobyric acid + 1-Aminopropan-2-ol + ATP => Adenosyl cobinamide + ADP + H+ + phosphate  (cytosol)
   Genes: 1125649.3.1611.peg

2. Adenosyl cobinamide kinase (ADOCBIK), EC 2.7.1.156
   Adenosyl cobinamide + ATP => Adenosyl cobinamide phosphate + ADP + H+  (cytosol)
   Genes: ECP02994832_RS11615

3. Adenosyl cobinamide phosphate guanyltransferase (ACBIPGT), EC 2.7.1.156
   Adenosyl cobinamide phosphate + GTP + H+ => Adenosine-GDP-cobinamide + Diphosphate  (cytosol)
   Genes: 1125649.3.2503_35.peg

4. Adenosylcobalamin 5-phosphate synthase (ADOCBLS), EC 3.1.3.73
   Adenosine-GDP-cobinamide + N1-(alpha-D-ribosyl)-5,6-dimethylbenzimidazole => Adenosylcobalamin + GMP + H+  (cytosol)
   Genes: 1125649.3.2502_37.peg

5. cob(I)alamin adenosyltransferase (CBLAT), EC 2.5.1.17
   ATP + Cob(I)alamin + H+ <=> Adenosylcobalamin + triphosphate(5-)  (cytosol)

6. Cobinamide adenyltransferase (CBIAT), EC 2.5.1.17
   ATP + Cobinamide + H+ <=> Adenosyl cobinamide + triphosphate(5-)  (cytosol)
   Genes: ECP02994832_RS15005

7. Adenosyl cobinamide kinase (GTP) (ADOCBIK2), EC 2.7.1.156
   Adenosyl cobinamide + GTP => Adenosyl cobinamide phosphate + GDP + H+  (cytosol)
   Genes: ECP02994832_RS11615

8. adenosylcobinamide-phosphate synthase (ADCPS2), EC 6.3.1.10
   adenosyl-cobyric acid + D-1-Aminopropan-2-ol O-phosphate + ATP => Adenosyl cobinamide phosphate + ADP + H+ + phosphate  (cytosol)
   Genes: 1125649.3.1611.peg

9. precorrin-4 C11-methyltransferase (CPC4MT), EC 2.1.1.133
   S-Adenosyl-L-methionine + cobalt-precorrin 4 => S-Adenosyl-L-homocysteine + cobalt-precorrin 5 + H+  (cytosol)

10. S adenosyl L methionine precorrin 1 C methyltransferase (P1CM)
   S-Adenosyl-L-methionine + Precorrin 1 <=> S-Adenosyl-L-homocysteine + dihydrosirohydrochlorin  (cytosol)
   Genes: ECP02994832_RS04425

11. S adenosyl L methionine uroporphyrinogen III C methyltransferase (UPP3MT3)
   S-Adenosyl-L-methionine + Uroporphyrinogen III <=> S-Adenosyl-L-homocysteine + H+ + Precorrin 1  (cytosol)
   Genes: ECP02994832_RS04425

12. sirohydrochlorin dehydrogenase (NAD) (SHCHD2), EC 1.3.1.76, 2.1.1.107
   dihydrosirohydrochlorin + NAD+ => H+ + NADH + sirohydrochlorin  (cytosol)
   Genes: 1125649.3.4040_1.peg or 1125649.3.4040_1.peg

13. sirohydrochlorin ferrochelatase (SHCHF), EC 2.1.1.107, 1.3.1.76, 4.99.1.4
   Fe2+ + sirohydrochlorin => 3 H+ + Siroheme  (cytosol)
   Genes: ECP02994832_RS04425

14. precorrin-5 C1-methyltransferase (CPC5MT), EC 2.1.1.-
   S-Adenosyl-L-methionine + cobalt-precorrin 5 + H2O => Acetaldehyde + S-Adenosyl-L-homocysteine + cobalt-precorrin 6 + H+  (cytosol)

15. Oxygen Independent coproporphyrinogen-III oxidase (CPPPGO2), EC 1.3.99.22
   2 S-Adenosyl-L-methionine + Coproporphyrinogen III => 2 CO2 + 2 5-Deoxyadenosine + 2 L-methionine + Protoporphyrinogen IX  (cytosol)
   Genes: ECP02994832_RS01915

16. protoporphyrinogen oxidase (anaerobic) (PPPGO3), EC 1.3.3.4
   3 Fumarate + Protoporphyrinogen IX => Protoporphyrin + 3 Succinate  (cytosol)
   Genes: ECP02994832_RS01975

17. cob(II)yrinic acid a,c-diamide reductase (CYRDAR), EC 1.16.8.1
   2 Cob(II)yrinate a,c diamide + NADH => 2 Cob(I)yrinate a,c diamide + H+ + NAD+  (cytosol)

18. cob(I)yrinic acid a,c-diamide adenosyltransferase (CYRDAAT), EC 2.5.1.17
   ATP + Cob(I)yrinate a,c diamide + H+ => Adenosyl cobyrinate diamide + triphosphate(5-)  (cytosol)
   Genes: 1125649.3.1789_31.peg

19. L threonine kinase (LTHRK), EC 2.7.1.177
   ATP + L-threonine => ADP + H+ + L-Threonine O-3-phosphate  (cytosol)

20. alpha-ribazole 5-phosphate phosphatase (RZ5PP), EC 3.1.3.-
   N1-(5-Phospho-alpha-D-ribosyl)-5,6-dimethylbenzimidazole + H2O => phosphate + N1-(alpha-D-ribosyl)-5,6-dimethylbenzimidazole  (cytosol)
   Genes: ECP02994832_RS18335

Genes: 1125649.3.2503_35.peg, 1125649.3.1611.peg, ECP02994832_RS11615, 1125649.3.2502_37.peg, ECP02994832_RS15005, ECP02994832_RS01915, 1125649.3.1789_31.peg, ECP02994832_RS04425, ECP02994832_RS01975, ECP02994832_RS18335, 1125649.3.4040_1.peg